Pyruvate metabolism in Staphylococcus aureus M0892
Subsystem of AGORA2 Staphylococcus aureus M0892, a genome-scale metabolic model of Staphylococcus aureus M0892, version 2.01. It holds 22 reactions and 27 genes.

- Aminoacetaldehyde + H2O + NAD+ ⇌ Glycine + 2 H+ + NADH in the cytosol. aldehyde dehydrogenase (aminoacetaldehyde, nad[c]) (EC 1.2.1.3), encoded by B468_RS13615 or B468_RS14505.
- (R)-Acetoin + NAD+ → Diacetyl + H+ + NADH in the cytosol. acetoin dehydrogenase (EC 1.1.1.5), encoded by B468_RS17745 or B468_RS04440.
- CO2 + NADH + Succinyl-CoA → 2-Oxoglutarate + CoA + NAD+ in the cytosol. 2-Oxogluterate synthase (EC 1.2.4.2, 1.8.1.4, 2.3.1.61), encoded by B468_RS10945 or B468_RS10940.
- D-Glyceraldehyde + H+ + NADH ⇌ Glycerol + NAD+ in the cytosol. alcohol dehydrogenase (glycerol) (EC 1.1.1.1), encoded by B468_RS06750 or B468_RS04550.
- glycerone + Phosphoenolpyruvate → Dihydroxyacetone phosphate + Pyruvate in the cytosol. Dihydroxyacetone phosphotransferase (EC 2.7.1.121), encoded by B468_RS06975 or B468_RS06975 or B468_RS06970 or B468_RS06965.
- D-lactate + NAD+ ⇌ H+ + NADH + Pyruvate in the cytosol. D-Lactate Dehydrogenase (EC 1.1.1.28), encoded by B468_RS16635 or B468_RS16455.
- CoA + Pyruvate → Acetyl-CoA + Formate in the cytosol. pyruvate formate lyase (EC 2.3.1.54), encoded by B468_RS04930 or B468_RS04935.
- Acetaldehyde + CoA + NAD+ ⇌ Acetyl-CoA + H+ + NADH in the cytosol. acetaldehyde dehydrogenase (acetylating) (EC 1.2.1.10), encoded by B468_RS04550.
- Acetyl-CoA + Carboxybiotin-carboxyl-carrier protein → Holocarboxylase (biotin covalent bound to Lys residue of apoC) + Malonyl-CoA in the cytosol. Acetyl-CoA:carbon-dioxide ligase (ADP-forming) (EC 6.4.1.2), encoded by B468_RS12345 and B468_RS12350.
- Acetyl-CoA + phosphate ⇌ Acetyl phosphate + CoA in the cytosol. phosphotransacetylase (EC 2.3.1.8), encoded by B468_RS06665.
- Acetate + ATP ⇌ Acetyl phosphate + ADP in the cytosol. acetate kinase (EC 2.7.2.1), encoded by B468_RS12400.
- Acetyl phosphate + H2O → Acetate + H+ + phosphate in the cytosol. acylphosphatase (2) (EC 3.6.1.7), encoded by B468_RS10900.
- H2O + Pyruvate + Ubiquinone-8 → Acetate + CO2 + Ubiquinol-8 in the cytosol. pyruvate oxidase (EC 1.2.2.2), encoded by B468_RS16535 or B468_RS16535.
- H+ + Pyruvate → Acetaldehyde + CO2 in the cytosol. pyruvate decarboxylase (EC 4.1.1.1), encoded by B468_RS04745.
- H2O + (R)-S-lactoylglutathionate(1-) → Reduced glutathione + H+ + D-lactate in the cytosol. Hydroxyacylglutathione Hydrolase (EC 3.1.2.6), encoded by B468_RS11580.
- 2 Ferricytochrome c + D-lactate → 2 Ferrocytochrome C + 2 H+ + Pyruvate in the cytosol. D-Lactate dehydrogenase irreversible (EC 1.1.2.4, 1.1.2.5), encoded by B468_RS16455 or B468_RS16635.
- D-lactate + Ubiquinone-8 → Pyruvate + Ubiquinol-8 in the cytosol. D-lactate dehydrogenase (EC 1.1.2.4), encoded by B468_RS16635 or B468_RS16455.
- H2O + (S)-lactaldehyde + NAD+ → 2 H+ + L-lactate + NADH in the cytosol. Lactaldehyde Dehydrogenase (EC 1.2.1.22), encoded by B468_RS04645.
- 2 Ferricytochrome c + L-lactate → 2 Ferrocytochrome C + 2 H+ + Pyruvate in the cytosol. L-Lactate dehydrogenase, irreversible, encoded by B468_RS16850 or B468_RS05005.
- L-lactate + Ubiquinone-8 → Pyruvate + Ubiquinol-8 in the cytosol. L-Lactate dehydrogenase (ubiquinone) (EC 1.1.2.3), encoded by B468_RS16850 or B468_RS05005.
- L-lactate + Menaquinone 8 → Menaquinol 8 + Pyruvate in the cytosol. L-Lactate dehydrogenase (menaquinone) (EC 1.1.2.3), encoded by B468_RS05005 or B468_RS16850.
- L-malate + NADP+ → CO2 + NADPH + Pyruvate in the cytosol. Malic Enzyme (NADP) (EC 1.1.1.40), encoded by B468_RS12355.

Genes: B468_RS13615, B468_RS14505, B468_RS04550, B468_RS12345, B468_RS12350, B468_RS12400, B468_RS17745, B468_RS04440, B468_RS10900, B468_RS10945, B468_RS10940, B468_RS06750, B468_RS06975, B468_RS06970, B468_RS06965, B468_RS16455, B468_RS16635, B468_RS11580, B468_RS04645, B468_RS16850, B468_RS05005, B468_RS12355, B468_RS04930, B468_RS04935, B468_RS16535, B468_RS06665, B468_RS04745